Organism: Rattus norvegicus
Category: Metabolite Pathway / Metabolic

Summary
A triglyceride (TG, triacylglycerol, TAG, or triacylglyceride) is an ester derived from glycerol and three fatty acids. Triglycerides are the main constituents of body fat in humans and other animals, as well as vegetable fat. They are also present in the blood to enable the bidirectional transference of adipose fat and blood glucose from the liver, and are a major component of human skin oils (Wikipedia). De novo biosynthesis of triglycerides is also known as the phosphatidic acid pathway, and it is mainly associated with the liver and adipose tissue. All membrane-localized enzymes are coloured dark green in the image. First, dihydroxyacetone phosphate (or glycerone phosphate) from glycolysis is used by the cytosolic enzyme glycerol-3-phosphate dehydrogenase [NAD(+)] to synthesize sn-glycerol 3-phosphate. Second, the mitochondrial outer membrane enzyme glycerol-3-phosphate acyltransferase esterifies an acyl-group to the sn-1 position of sn-glycerol 3-phosphate to form 1-acyl-sn-glycerol 3-phosphate (lysophosphatidic acid or LPA). The next three steps are localized to the endoplasmic reticulum membrane. The enzyme 1-acyl-sn-glycerol-3-phosphate acyltransferase converts LPA into phosphatidic acid (1,2-diacyl-sn-glycerol 3-phosphate) by esterifying an acyl-group to the sn-2 position of the glycerol backbone. Next, magnesium-dependent phosphatidate phosphatase catalyzes the conversion of phosphatidic acid into diacylglycerol. Last, the enzyme diacylglycerol O-acyltransferase synthesizes triacylglycerol from diacylglycerol and a fatty acyl-CoA.

Proteins
Glycerol-3-phosphate dehydrogenase [NAD(+)] (Gpd1l, D3ZAP9); Glycerol-3-phosphate acyltransferase 2, mitochondrial (Gpat2, D3ZI76); 1-acylglycerol-3-phosphate O-acyltransferase 1; Lipin 2; Diacylglycerol O-acyltransferase 1 (Dgat1, Q9ERM3)

Metabolites
Coenzyme A; DG(18:1(11Z)/18:3(6Z,9Z,12Z)/0:0); Dihomo-gamma-Linolenoyl-CoA; Dihydroxyacetone phosphate; Glycerol 3-phosphate; Hydrogen Ion; LPA(18:1(11Z)/0:0); NAD; NADH; PA(18:1(11Z)/18:3(6Z,9Z,12Z)); Phosphate; TG(18:1(11Z)/18:3(6Z,9Z,12Z)/20:3(8Z,11Z,14Z)); Water; cis-Vaccenoyl-CoA; gamma-Linolenoyl-CoA

Reactions
1. NADH + Dihydroxyacetone phosphate + Hydrogen Ion => NAD + Glycerol 3-phosphate; catalyst: Glycerol-3-phosphate dehydrogenase [NAD(+)], cytoplasmic (Gpd1l)
2. Glycerol 3-phosphate + cis-Vaccenoyl-CoA => Coenzyme A + LPA(18:1(11Z)/0:0); catalyst: Glycerol-3-phosphate acyltransferase 2, mitochondrial (Gpat2)
3. Transport: LPA(18:1(11Z)/0:0) [Mitochondrial Outer Membrane] => LPA(18:1(11Z)/0:0) [Endoplasmic Reticulum Membrane]
4. gamma-Linolenoyl-CoA + LPA(18:1(11Z)/0:0) => Coenzyme A + PA(18:1(11Z)/18:3(6Z,9Z,12Z)); catalyst: 1-acylglycerol-3-phosphate O-acyltransferase 1
5. PA(18:1(11Z)/18:3(6Z,9Z,12Z)) + Water => DG(18:1(11Z)/18:3(6Z,9Z,12Z)/0:0) + Phosphate; catalyst: Lipin 2
6. DG(18:1(11Z)/18:3(6Z,9Z,12Z)/0:0) + Dihomo-gamma-Linolenoyl-CoA => Coenzyme A + TG(18:1(11Z)/18:3(6Z,9Z,12Z)/20:3(8Z,11Z,14Z)); catalyst: Diacylglycerol O-acyltransferase (Dgat1)

Linked pathways
Glycolysis via Dihydroxyacetone phosphate

References
PMID 15057822, PMID 22673903

Pathway: De Novo Triacylglycerol Biosynthesis TG(18:1(11Z)/18:3(6Z,9Z,12Z)/20:3(8Z,11Z,14Z)) (SMP0090191, PW091211)